Glycine, serine and threonine metabolism in Mycobacterium tuberculosis H37Rv
Subsystem of sMtb2.0 (guisantagui/thesisRepo), a genome-scale metabolic model of Mycobacterium tuberculosis H37Rv. It holds 19 reactions and 25 genes.

1. ASK, EC 2.7.2.4
   L-Aspartate + ATP → ADP + 4-Phospho-L-aspartate  (cytoplasm)
   Genes: ask

2. ASD, EC 1.2.1.11
   4-Phospho-L-aspartate + H+ + NADPH → L-Aspartate 4-semialdehyde + NADP+ + Orthophosphate  (cytoplasm)
   Genes: asd

3. THRA, EC 1.1.1.3
   L-Aspartate 4-semialdehyde + H+ + NADPH → L-Homoserine + NADP+  (cytoplasm)
   Genes: thrA

4. THRB, EC 2.7.1.39
   ATP + L-Homoserine → ADP + O-Phospho-L-homoserine  (cytoplasm)
   Genes: thrB

5. THRC, EC 4.2.3.1
   H2O + O-Phospho-L-homoserine → Orthophosphate + L-Threonine  (cytoplasm)
   Genes: thrC

6. ADHE2, EC 1.1.1.103
   NAD+ + L-Threonine → L-2-Amino-3-oxobutanoic acid + H+ + NADH  (cytoplasm)
   Genes: mscR

7. ILVA, EC 4.3.1.19
   L-Threonine → NH3 + 2-Oxobutanoate  (cytoplasm)
   Genes: ilvA

8. 3PG, EC 2.7.1.31
   ATP + D-Glycerate → 3-Phospho-D-glycerate + ADP  (cytoplasm)
   Genes: Rv2205c

9. SERA, EC 1.1.1.95
   3-Phospho-D-glycerate + NAD+ → H+ + NADH + 3-Phosphonooxypyruvate  (cytoplasm)
   Genes: serA1 and serA2

10. SERC, EC 2.6.1.52
   L-Glutamate + 3-Phosphonooxypyruvate ⇌ O-Phospho-L-serine + 2-Oxoglutarate  (cytoplasm)
   Genes: serC

11. SERB, EC 3.1.3.3
   O-Phospho-L-serine + H2O → Orthophosphate + L-Serine  (cytoplasm)
   Genes: serB2 and serB1

12. CBS, EC 4.2.1.22
   L-Homocysteine + L-Serine → H2O + L-Cystathionine  (cytoplasm)
   Genes: cbs

13. TRPA, EC 4.2.1.20
   Indoleglycerol phosphate + L-Serine → D-Glyceraldehyde 3-phosphate + H2O + L-Tryptophan  (cytoplasm)
   Genes: trpA and trpB

14. SDAA, EC 4.3.1.17
   L-Serine → NH3 + Pyruvate  (cytoplasm)
   Genes: sdaA

15. GLYA1, EC 2.1.2.1
   L-Serine + Tetrahydrofolate ⇌ Glycine + H2O + 5,10-Methylenetetrahydrofolate  (cytoplasm)
   Genes: glyA1 or glyA2

16. GCVB, EC 1.4.4.2
   Glycine + Lipoylprotein → CO2 + S-Aminomethyldihydrolipoylprotein  (cytoplasm)
   Genes: gcvB

17. GCVT, EC 2.1.2.10
   S-Aminomethyldihydrolipoylprotein + Tetrahydrofolate → Dihydrolipoylprotein + 5,10-Methylenetetrahydrofolate + NH3  (cytoplasm)
   Genes: gcvT and gcvH

18. LPDC2, EC 1.8.1.4
   Dihydrolipoylprotein + NAD+ ⇌ H+ + Lipoylprotein + NADH  (cytoplasm)
   Genes: lpdA and Rv0794c

19. PSSA, EC 2.7.8.8
   CDP-diacylglycerol + L-Serine ⇌ CMP + Phosphatidylserine  (cytoplasm)
   Genes: pssA

Genes: serA1, serA2, cbs, serC, serB2, serB1, mscR, gcvB, asd, ask, trpA, trpB, gcvT, gcvH, thrA, sdaA, thrC, thrB, glyA1, glyA2, ilvA, lpdA, Rv0794c, Rv2205c, pssA